One subsystem of CA (cumbof/muODE), a genome-scale metabolic model of an organism or community that the file does not name: 4 reactions.

1. L-Glutamine amidohydrolase, EC 3.5.1.38, 3.5.1.1
   H2O + L-Glutamine → L-Glutamate + NH3  (cytosol)

2. L-Asparagine amidohydrolase, EC 3.5.1.38, 3.5.1.1
   H2O + L-Asparagine → NH3 + L-Aspartate  (cytosol)

3. L-Aspartate ammonia-lyase, EC 3.5.1.38, 3.5.1.1
   L-Aspartate → NH3 + Fumarate  (cytosol)

4. D-Glutamine amidohydrolase, EC 3.5.1.38, 3.5.1.1
   H2O + D-Glutamine → NH3 + D-Glutamate  (cytosol)

Subsystem: L-asparagine degradation I